EMBL GEMs Barnesiella intestinihominis YIT 11860: Central Metabolism
Organism: Barnesiella intestinihominis YIT 11860
4 reactions and 6 genes.
The model file names no subsystems; reactions are grouped by the subsystem or pathway that their identifiers have in BiGG, VMH, KEGG or MetaCyc, so a group may be only a fragment of its pathway.

1. Fumarate reductase / succinate dehydrogenase (irreversible) (periplasmic, membrane potential dissipating) (FRD2rpp)
   Menaquinone 8 [cytosol] + Succinate [cytosol] + 2 H+ [periplasm] => Fumarate [cytosol] + 2 H+ [cytosol] + Menaquinol 8 [cytosol]
   Genes: HMPREF9448_RS12895 and HMPREF9448_RS12900 and HMPREF9448_RS12905

2. Glycerol-3-phosphate dehydrogenase (FAD) (G3PD), EC 1.1.99.5
   FAD + Glycerol 3-phosphate => Dihydroxyacetone phosphate + FADH2  (cytosol)
   Genes: HMPREF9448_RS04490

3. Inositol 2-dehydrogenase (INS2D), EC 1.1.1.18
   Myo-Inositol + NAD+ => H+ + NADH + 2-Inosose  (cytosol)
   Genes: WP_008863107.1

4. Pyruvate,phosphate dikinase. (PPDK), EC 2.7.9.1
   ATP + Phosphate + Pyruvate => AMP + H+ + Phosphoenolpyruvate + Diphosphate  (cytosol)
   Genes: ppdK

Genes: HMPREF9448_RS12895, HMPREF9448_RS12900, HMPREF9448_RS12905, HMPREF9448_RS04490, WP_008863107.1, ppdK